A KEGG organism pathway
Organism: Natronoglycomyces albus (Prokaryotes > Bacteria > Actinomycetota > Natronoglycomyces)
Projected from a reference pathway through KEGG orthologs, so not all of it need apply to this organism.

Reaction sequence 1:
(1) D-Fructose 6-phosphate => D-Glucosamine 6-phosphate. L-Glutamine + D-Fructose 6-phosphate <=> L-Glutamate + D-Glucosamine 6-phosphate (R00768, EC 2.6.1.16). Catalysed by glutamine---fructose-6-phosphate transaminase (isomerizing): glmS (JQS30_01050), JQS30_11665.
(2) D-Glucosamine 6-phosphate => alpha-D-Glucosamine 1-phosphate. alpha-D-Glucosamine 1-phosphate <=> D-Glucosamine 6-phosphate (R02060, EC 5.4.2.10). Catalysed by phosphoglucosamine mutase: JQS30_04250.
(3) alpha-D-Glucosamine 1-phosphate => N-Acetyl-alpha-D-glucosamine 1-phosphate. Acetyl-CoA + alpha-D-Glucosamine 1-phosphate <=> CoA + N-Acetyl-alpha-D-glucosamine 1-phosphate (R05332, EC 2.3.1.157). Catalysed by bifunctional UDP-N-acetylglucosamine pyrophosphorylase / glucosamine-1-phosphate N-acetyltransferase: glmU (JQS30_04280).
(4) N-Acetyl-alpha-D-glucosamine 1-phosphate => UDP-N-acetyl-alpha-D-glucosamine. UTP + N-Acetyl-alpha-D-glucosamine 1-phosphate <=> Diphosphate + UDP-N-acetyl-alpha-D-glucosamine (R00416, EC 2.7.7.23). Catalysed by bifunctional UDP-N-acetylglucosamine pyrophosphorylase / glucosamine-1-phosphate N-acetyltransferase: glmU.
(5) UDP-N-acetyl-alpha-D-glucosamine => UDP-N-acetyl-3-(1-carboxyvinyl)-D-glucosamine. Phosphoenolpyruvate + UDP-N-acetyl-alpha-D-glucosamine <=> UDP-N-acetyl-3-(1-carboxyvinyl)-D-glucosamine + Orthophosphate (R00660, EC 2.5.1.7). Catalysed by UDP-N-acetylglucosamine 1-carboxyvinyltransferase: murA (JQS30_05835), JQS30_07770.
(6) UDP-N-acetyl-3-(1-carboxyvinyl)-D-glucosamine => UDP-N-acetylmuramate. UDP-N-acetylmuramate + NAD+ <=> UDP-N-acetyl-3-(1-carboxyvinyl)-D-glucosamine + NADH + H+ (R03191, EC 1.3.1.98). Catalysed by UDP-N-acetylmuramate dehydrogenase: JQS30_01205. Alternatively: UDP-N-acetylmuramate + NADP+ <=> UDP-N-acetyl-3-(1-carboxyvinyl)-D-glucosamine + NADPH + H+ (R03192, EC 1.3.1.98). Catalysed by UDP-N-acetylmuramate dehydrogenase: JQS30_01205.

Reaction sequence 2:
(1) D-Fructose 6-phosphate <=> D-Mannose 6-phosphate. D-Mannose 6-phosphate <=> D-Fructose 6-phosphate (R00772, EC 5.3.1.8). Catalysed by mannose-6-phosphate isomerase: manA (JQS30_02930); glucose/mannose-6-phosphate isomerase: JQS30_02935.
(2) D-Mannose 6-phosphate <=> D-Mannose 1-phosphate (R01818, EC 5.4.2.8). Catalysed by phosphomannomutase: JQS30_02240, JQS30_02945.
(3) D-Mannose 1-phosphate => GDP-mannose. GTP + D-Mannose 1-phosphate <=> Diphosphate + GDP-mannose (R00885, EC 2.7.7.13). Catalysed by mannose-1-phosphate guanylyltransferase: JQS30_02970.

Reaction sequence 3 (genes listed for only part of it):
(1) alpha-D-Glucose => alpha-D-Glucose 6-phosphate. ATP + alpha-D-Glucose <=> ADP + alpha-D-Glucose 6-phosphate (R01786, EC 2.7.1.2). Catalysed by glucokinase: JQS30_05170.
(2) alpha-D-Glucose 6-phosphate => D-Glucose 1-phosphate. Reaction R00959. No gene is listed for this step.
(3) D-Glucose 1-phosphate => UDP-glucose. UTP + D-Glucose 1-phosphate <=> Diphosphate + UDP-glucose (R00289, EC 2.7.7.9). Catalysed by UTP--glucose-1-phosphate uridylyltransferase: JQS30_13035.

Further reactions:
- dTDP-glucose => dTDP-4-oxo-6-deoxy-D-glucose. dTDP-glucose <=> dTDP-4-oxo-6-deoxy-D-glucose + H2O (R06513, EC 4.2.1.46). Catalysed by dTDP-glucose 4,6-dehydratase: JQS30_14845.
- UDP-N-acetyl-alpha-D-glucosamine => UDP-N-acetyl-2-amino-2-deoxy-D-glucuronate. UDP-N-acetyl-alpha-D-glucosamine + 2 NAD+ + H2O <=> UDP-N-acetyl-2-amino-2-deoxy-D-glucuronate + 2 NADH + 2 H+ (R00421, EC 1.1.1.136). Catalysed by UDP-N-acetyl-D-glucosamine dehydrogenase: JQS30_02265.
- GDP-mannose => GDP-4-dehydro-6-deoxy-D-mannose. GDP-mannose <=> GDP-4-dehydro-6-deoxy-D-mannose + H2O (R00888, EC 4.2.1.47). Catalysed by GDPmannose 4,6-dehydratase: gmd (JQS30_09380).
- UDP-glucose => UDP-glucuronate. UDP-glucose + H2O + 2 NAD+ <=> UDP-glucuronate + 2 NADH + 2 H+ (R00286, EC 1.1.1.22). Catalysed by UDPglucose 6-dehydrogenase: JQS30_14065.
- UDP-glucose <=> UDP-alpha-D-galactose (R00291, EC 5.1.3.2). Catalysed by UDP-glucose 4-epimerase: galE (JQS30_02545).
- GDP-mannose <=> GDP-L-galactose (R00889, EC 5.1.3.18). Catalysed by GDP-D-mannose 3', 5'-epimerase: JQS30_10440.
- GDP-mannose <=> GDP-L-gulose (R07672, EC 5.1.3.18). Catalysed by GDP-D-mannose 3', 5'-epimerase: JQS30_10440.
- alpha-D-Glucose 6-phosphate <=> D-Fructose 6-phosphate (R13199, EC 5.3.1.9). Catalysed by glucose-6-phosphate isomerase: JQS30_08490; glucose/mannose-6-phosphate isomerase: JQS30_02935.
- D-Fructose => D-Fructose 6-phosphate. ATP + D-Fructose <=> ADP + D-Fructose 6-phosphate (R00760, EC 2.7.1.4). Catalysed by fructokinase: JQS30_12775.

This pathway is Biosynthesis of nucleotide sugars - Natronoglycomyces albus.
KEGG pathway nav01250
Class: Pathway map

Modules complete in this genome:
- UDP-GlcNAc biosynthesis, prokaryotes, Fru-6P => UDP-GlcNAc (M00909)
- UDP-MurNAc biosynthesis, Fru-6P => UDP-MurNAc (M00995)
- GDP-Man biosynthesis, Fru-6P => GDP-Man (M01000)
